Tetrahydrobiopterin metabolism in Salmonella enterica subsp enterica serovar Enteritidis str 543463 42 20
Subsystem of AGORA2 Salmonella enterica subsp enterica serovar Enteritidis str 543463 42 20, a genome-scale metabolic model of Salmonella enterica subsp enterica serovar Enteritidis str 543463 42 20, version 2.01. It holds 3 reactions and 2 genes.

- 6,7-dihydrobiopterin + H+ + NADH → NAD+ + 5,6,7,8-tetrahydrobiopterin in the cytosol. 6, 7-Dihydropteridine Reductase (EC 1.5.1.34), encoded by SEEE4220_RS46990.
- GTP + H2O → 7,8-dihydroneopterin 3-triphosphate(4-) + Formate + H+ in the cytosol. GTP Cyclohydrolase I (EC 3.5.4.16), encoded by 984233.3.2988_1.peg.
- 6,7-dihydrobiopterin + H+ + NADPH → NADP+ + 5,6,7,8-tetrahydrobiopterin in the cytosol. NADPH:6, 7-Dihydropteridine Oxidoreductase Ec:1.5.1.34, encoded by SEEE4220_RS46990.